One subsystem of HOT1A3_RAST_annotation_nogap_model_SEED_model (wosnat/HOT1A3-model), a genome-scale metabolic model of an organism or community that the file does not name: 3 reactions and 2 genes.
The model file names no subsystems; reactions are grouped by the subsystem or pathway that their identifiers have in BiGG, VMH, KEGG or MetaCyc, so a group may be only a fragment of its pathway.

1. dTDP 4 dehydro 6 deoxy alpha D glucopyranose dTDP 3 dehydro 6 deoxy alpha D glucopyranose isomerase, EC 5.3.2.4
   dTDP-4-oxo-6-deoxy-D-glucose <-> dTDP-3-oxo-6-deoxy-alpha-D-glucose  (cytosol_0)
   Genes: ACZ81_RS11880

2. TDP-4-keto-6-deoxyhexose 3,4-isomerase, EC 5.3.1.-
   dTDP-4-oxo-2,6-dideoxy-L-mannose <-> dTDP 1-ester with 2,6-dideoxy-L-erythro-hexopyranos-3-ulose  (cytosol_0)
   Genes: ACZ81_RS11880

3. dTDP-4-amino-4,6-dideoxy-D-glucose ammonia-lyase(dTDP-3-oxo-4,6-dideoxy-D-glucose-forming), EC 4.3.1.-
   dTDP-4-amino-4,6-dideoxy-D-glucose <-> NH3 + dTDP-3-oxo-4,6-dideoxy-D-glucose  (cytosol_0)
   Genes: ACZ81_RS11375

Genes: ACZ81_RS11880, ACZ81_RS11375

Subsystem: Polyketide sugar unit biosynthesis